Vitamin B6 metabolism in Waddlia chondrophila WSU 86-1044
Subsystem of KBase model GCF_000092785.1, a genome-scale metabolic model of Waddlia chondrophila WSU 86-1044. It holds 3 reactions and 4 genes.
The model file names no subsystems; reactions are grouped by the subsystem or pathway that their identifiers have in BiGG, VMH, KEGG or MetaCyc, so a group may be only a fragment of its pathway.

- H2O + NAD + D-Erythrose4-phosphate -> NADH + 2 H+ + 4-Phosphoerythronate in the cytosol. D-erythrose 4-phosphate:NAD+ oxidoreductase (EC 1.2.1.72), encoded by WCW_RS07130.
- L-Glutamine + Glyceraldehyde3-phosphate + D-Ribulose5-phosphate -> 3 H2O + Phosphate + Pyridoxal phosphate + L-Glutamate + H+ in the cytosol. Pyridoxal 5-phosphate synthase, encoded by WCW_RS08180 or WCW_RS08185.
- 2-Oxoglutarate + 4-(Phosphonooxy)-threonine <-> L-Glutamate + 2-Oxo-3-hydroxy-4-phosphobutanoate in the cytosol. O-Phospho-4-hydroxy-L-threonine:2-oxoglutarate aminotransferase (EC 2.6.1.52), encoded by WCW_RS07060.

Genes: WCW_RS07130, WCW_RS08180, WCW_RS08185, WCW_RS07060